Base excision repair - Enterobacter sp. DSM 30060
KEGG pathway ens03410
Organism: Enterobacter sp. DSM 30060 (Prokaryotes > Bacteria > Enterobacteria > Enterobacter)
Genes are placed on KEGG's reference pathway by orthology. The organism may not use every step.
Class: Genetic Information Processing > Replication and repair

Genes:
  nth (HWQ15_17925): endonuclease III [K10773; EC 3.2.2.-, 4.2.99.18]
  ung (HWQ15_02320): uracil-DNA glycosylase [K03648; EC 3.2.2.27]
  mutY (HWQ15_04200): A/G-specific adenine glycosylase [K03575; EC 3.2.2.31]
  mutM (HWQ15_08980): bifunctional DNA-formamidopyrimidine glycosylase/DNA-(apurinic or apyrimidinic site) lyase [K10563; EC 3.2.2.23, 4.2.99.18]
  nei (HWQ15_14840): endonuclease VIII [K05522; EC 3.2.2.-, 4.2.99.18]
  alkA (HWQ15_00150): DNA-3-methyladenine glycosylase 2 [K01247; EC 3.2.2.21]
  tag (HWQ15_09470): DNA-3-methyladenine glycosylase I [K01246; EC 3.2.2.20]
  mug (HWQ15_04715): G/U mismatch-specific DNA glycosylase [K03649; EC 3.2.2.28]
  xthA (HWQ15_17145): exodeoxyribonuclease III [K01142; EC 3.1.11.2]
  nfo (HWQ15_00475): deoxyribonuclease IV [K01151; EC 3.1.21.2]
  polA (HWQ15_07910): DNA polymerase I [K02335; EC 2.7.7.7]
  recJ (HWQ15_03830): single-stranded-DNA-specific exonuclease RecJ [K07462; EC 3.1.-.-]
  ligA (HWQ15_01355): NAD-dependent DNA ligase LigA [K01972; EC 6.5.1.2]
  ligB (HWQ15_08855): NAD-dependent DNA ligase LigB [K01972; EC 6.5.1.2]
